# Nucleotide metabolism - Psychrobacter cibarius
KEGG pathway pcia01232
Organism: Psychrobacter cibarius (Prokaryotes > Bacteria > other Gammaproteobacteria > Psychrobacter)
Derived from the reference map by orthology, which does not show that the pathway is active here.
Class: Pathway map

## Deoxyribonucleotide biosynthesis, ADP/GDP/CDP/UDP => dATP/dGTP/dCTP/dUTP (module M00053, complete in this genome)
(1) ADP => dADP. dADP + Thioredoxin disulfide + H2O <=> Thioredoxin + ADP (R02017, EC 1.17.4.1). Catalysed by ribonucleoside-diphosphate reductase alpha chain: nrdA (Q6344_05810); ribonucleoside-diphosphate reductase beta chain: nrdB (Q6344_05780).
(2) dADP <=> dATP. ATP + dADP <=> ADP + dATP (R01137, EC 2.7.4.6). Catalysed by nucleoside-diphosphate kinase: ndk (Q6344_03825).
(3) New starting compound: GDP => dGDP. dGDP + Thioredoxin disulfide + H2O <=> GDP + Thioredoxin (R02019, EC 1.17.4.1). Catalysed by ribonucleoside-diphosphate reductase alpha chain: nrdA; ribonucleoside-diphosphate reductase beta chain: nrdB.
(4) dGDP <=> dGTP. ATP + dGDP <=> ADP + dGTP (R01857, EC 2.7.4.6). Catalysed by nucleoside-diphosphate kinase: ndk.
(5) New starting compound: CDP => dCDP. dCDP + Thioredoxin disulfide + H2O <=> Thioredoxin + CDP (R02024, EC 1.17.4.1). Catalysed by ribonucleoside-diphosphate reductase alpha chain: nrdA; ribonucleoside-diphosphate reductase beta chain: nrdB.
(6) dCDP <=> dCTP. ATP + dCDP <=> ADP + dCTP (R02326, EC 2.7.4.6). Catalysed by nucleoside-diphosphate kinase: ndk.
(7) New starting compound: UDP <=> dUDP. dUDP + Thioredoxin disulfide + H2O <=> Thioredoxin + UDP (R02018, EC 1.17.4.1). Catalysed by ribonucleoside-diphosphate reductase alpha chain: nrdA; ribonucleoside-diphosphate reductase beta chain: nrdB.
(8) dUDP <=> dUTP. ATP + dUDP <=> ADP + dUTP (R02331, EC 2.7.4.6). Catalysed by nucleoside-diphosphate kinase: ndk.

## Pyrimidine deoxyribonucleotide biosynthesis, UDP => dTTP (module M00938, complete in this genome)
(1) UDP <=> dUDP. Reaction R02018 (nrdA, nrdB), as in step 7 of module M00053.
(2) dUDP <=> dUTP. Reaction R02331 (ndk), as in step 8 of module M00053.
(3) dUTP => dUMP. dUTP + H2O <=> dUMP + Diphosphate (R02100, EC 3.6.1.23). Catalysed by dUTP diphosphatase: dut (Q6344_03480).
(4) dUMP => dTMP. dUMP + 5,10-Methylenetetrahydrofolate <=> Dihydrofolate + dTMP (R02101, EC 2.1.1.45). Catalysed by thymidylate synthase: Q6344_13550.
(5) dTMP => dTDP. ATP + dTMP <=> ADP + dTDP (R02094, EC 2.7.4.9). Catalysed by dTMP kinase: tmk (Q6344_00930).
(6) dTDP <=> dTTP. ATP + dTDP <=> ADP + dTTP (R02093, EC 2.7.4.6). Catalysed by nucleoside-diphosphate kinase: ndk.

## Guanine ribonucleotide biosynthesis, IMP => GDP,GTP (module M00050, complete in this genome)
(1) IMP => Xanthosine 5'-phosphate. IMP + NAD+ + H2O <=> Xanthosine 5'-phosphate + NADH + H+ (R01130, EC 1.1.1.205). Catalysed by IMP dehydrogenase: guaB (Q6344_08045).
(2) Xanthosine 5'-phosphate => GMP. ATP + Xanthosine 5'-phosphate + Ammonia <=> AMP + Diphosphate + GMP (R01230, EC 6.3.5.2). Catalysed by GMP synthase (glutamine-hydrolysing): guaA (Q6344_00070). Alternatively: ATP + Xanthosine 5'-phosphate + L-Glutamine + H2O <=> AMP + Diphosphate + GMP + L-Glutamate (R01231, EC 6.3.5.2). Catalysed by GMP synthase (glutamine-hydrolysing): guaA.
(3) GMP <=> GDP. ATP + GMP <=> ADP + GDP (R00332, EC 2.7.4.8). Catalysed by guanylate kinase: gmk (Q6344_11855).
(4) GDP <=> GTP. ATP + GDP <=> ADP + GTP (R00330, EC 2.7.4.6). Catalysed by nucleoside-diphosphate kinase: ndk.

## Pyrimidine ribonucleotide biosynthesis, UMP => UDP/UTP,CDP/CTP (module M00052, complete in this genome)
(1) UMP <=> UDP. ATP + UMP <=> ADP + UDP (R00158, EC 2.7.4.22). Catalysed by uridylate kinase: pyrH (Q6344_04040).
(2) UDP <=> UTP. ATP + UDP <=> ADP + UTP (R00156, EC 2.7.4.6). Catalysed by nucleoside-diphosphate kinase: ndk.
(3) UTP => CTP. ATP + UTP + Ammonia <=> ADP + Orthophosphate + CTP (R00571, EC 6.3.4.2). Catalysed by CTP synthase: Q6344_11085. Alternatively: ATP + UTP + L-Glutamine + H2O <=> ADP + Orthophosphate + CTP + L-Glutamate (R00573, EC 6.3.4.2). Catalysed by CTP synthase: Q6344_11085.
(4) CTP <=> CDP. ATP + CDP <=> ADP + CTP (R00570, EC 2.7.4.6). Catalysed by nucleoside-diphosphate kinase: ndk.

## Adenine ribonucleotide degradation, AMP => Urate (module M00958, complete in this genome)
(1) AMP => IMP. Reaction R00181. No gene is listed for this step.
(2) IMP => Inosine. IMP + H2O <=> Inosine + Orthophosphate (R01126, EC 3.1.3.5). Catalysed by 5'-nucleotidase: Q6344_13215; 5'/3'-nucleotidase: surE (Q6344_03885).
(3) From the substrate of step 1: AMP => Adenosine. AMP + H2O <=> Adenosine + Orthophosphate (R00183, EC 3.1.3.5). Catalysed by 5'-nucleotidase: Q6344_13215; 5'/3'-nucleotidase: surE.
(4) Adenosine => Inosine. Adenosine + H2O <=> Inosine + Ammonia (R01560, EC 3.5.4.4). Catalysed by purine-nucleoside/S-methyl-5'-thioadenosine phosphorylase / adenosine deaminase: Q6344_05865.
(5) Inosine <=> Hypoxanthine. Inosine + Orthophosphate <=> Hypoxanthine + alpha-D-Ribose 1-phosphate (R01863, EC 2.4.2.1). Catalysed by purine-nucleoside/S-methyl-5'-thioadenosine phosphorylase / adenosine deaminase: Q6344_05865; purine/pyrimidine-nucleoside phosphorylase: Q6344_00370, Q6344_08780.
(6) Hypoxanthine => Xanthine. Hypoxanthine + NAD+ + H2O <=> Xanthine + NADH + H+ (R01768, EC 1.17.1.4). Catalysed by xanthine dehydrogenase YagR molybdenum-binding subunit: Q6344_11430; xanthine dehydrogenase YagS FAD-binding subunit: Q6344_11435; xanthine dehydrogenase YagT iron-sulfur-binding subunit: Q6344_11440.
(7) Xanthine => Urate. Xanthine + NAD+ + H2O <=> Urate + NADH + H+ (R02103, EC 1.17.1.4). Catalysed by xanthine dehydrogenase YagR molybdenum-binding subunit: Q6344_11430; xanthine dehydrogenase YagS FAD-binding subunit: Q6344_11435; xanthine dehydrogenase YagT iron-sulfur-binding subunit: Q6344_11440.

## Adenine ribonucleotide biosynthesis, IMP => ADP,ATP (module M00049, complete in this genome)
(1) IMP => N6-(1,2-Dicarboxyethyl)-AMP. GTP + IMP + L-Aspartate <=> GDP + Orthophosphate + N6-(1,2-Dicarboxyethyl)-AMP (R01135, EC 6.3.4.4). Catalysed by adenylosuccinate synthase: Q6344_03815.
(2) N6-(1,2-Dicarboxyethyl)-AMP => AMP. N6-(1,2-Dicarboxyethyl)-AMP <=> Fumarate + AMP (R01083, EC 4.3.2.2). Catalysed by adenylosuccinate lyase: purB (Q6344_05940).
(3) AMP <=> ADP. ATP + AMP <=> 2 ADP (R00127, EC 2.7.4.3). Catalysed by adenylate kinase: adk (Q6344_10105).
(4) ADP <=> ATP. ATP + NDP <=> ADP + Nucleoside triphosphate (R00331, EC 2.7.4.6). Catalysed by nucleoside-diphosphate kinase: ndk.

## Guanine ribonucleotide degradation, GMP => Urate (module M00959, partly present)
(1) GMP => Guanosine. GMP + H2O <=> Guanosine + Orthophosphate (R01227, EC 3.1.3.5). Catalysed by 5'-nucleotidase: Q6344_13215; 5'/3'-nucleotidase: surE.
(2) Guanosine <=> Guanine. Guanosine + Orthophosphate <=> Guanine + alpha-D-Ribose 1-phosphate (R02147, EC 2.4.2.1). Catalysed by purine-nucleoside/S-methyl-5'-thioadenosine phosphorylase / adenosine deaminase: Q6344_05865; purine/pyrimidine-nucleoside phosphorylase: Q6344_00370, Q6344_08780.
(3) Guanine => Xanthine. Reaction R01676. No gene is listed for this step.
(4) Xanthine => Urate. Reaction R02103 (Q6344_11430, Q6344_11435, Q6344_11440), as in step 7 of module M00958.

## Further reactions
* Adenine <=> AMP. AMP + Diphosphate <=> Adenine + 5-Phospho-alpha-D-ribose 1-diphosphate (R00190, EC 2.4.2.7). Catalysed by adenine phosphoribosyltransferase: Q6344_06265.
* Adenine => Hypoxanthine. Adenine + H2O <=> Hypoxanthine + Ammonia (R01244, EC 3.5.4.2). Catalysed by adenine deaminase: Q6344_02730.
* Hypoxanthine => IMP. IMP + Diphosphate <=> Hypoxanthine + 5-Phospho-alpha-D-ribose 1-diphosphate (R01132, EC 2.4.2.8). Catalysed by hypoxanthine phosphoribosyltransferase: Q6344_06940.
* dGTP => Deoxyguanosine. dGTP + H2O <=> Deoxyguanosine + Triphosphate (R01856, EC 3.1.5.1). Catalysed by dGTPase: Q6344_05185.
* dGMP => Deoxyguanosine. dGMP + H2O <=> Deoxyguanosine + Orthophosphate (R01968, EC 3.1.3.5). Catalysed by 5'-nucleotidase: Q6344_13215; 5'/3'-nucleotidase: surE.
* Guanine => GMP. GMP + Diphosphate <=> Guanine + 5-Phospho-alpha-D-ribose 1-diphosphate (R01229, EC 2.4.2.8). Catalysed by hypoxanthine phosphoribosyltransferase: Q6344_06940.
* dGMP <=> dGDP. ATP + dGMP <=> ADP + dGDP (R02090, EC 2.7.4.8). Catalysed by guanylate kinase: gmk.
* Cytosine => Uracil. Cytosine + H2O <=> Uracil + Ammonia (R00974, EC 3.5.4.1). Catalysed by cytosine/creatinine deaminase: Q6344_12180.
* Uracil => UMP. UMP + Diphosphate <=> Uracil + 5-Phospho-alpha-D-ribose 1-diphosphate (R00966, EC 2.4.2.9). Catalysed by uracil phosphoribosyltransferase: upp (Q6344_13265).
* UMP => Uridine. UMP + H2O <=> Uridine + Orthophosphate (R00963, EC 3.1.3.5). Catalysed by 5'-nucleotidase: Q6344_13215; 5'/3'-nucleotidase: surE.
* Uridine <=> Uracil. Uridine + Orthophosphate <=> Uracil + alpha-D-Ribose 1-phosphate (R01876, EC 2.4.2.2). Catalysed by purine/pyrimidine-nucleoside phosphorylase: Q6344_00370, Q6344_08780.
* CMP => Cytidine. CMP + H2O <=> Cytidine + Orthophosphate (R00511, EC 3.1.3.5). Catalysed by 5'-nucleotidase: Q6344_13215; 5'/3'-nucleotidase: surE.
* CMP <=> CDP. ATP + CMP <=> ADP + CDP (R00512, EC 2.7.4.25). Catalysed by CMP/dCMP kinase: cmk (Q6344_04240).
* Cytidine <=> Cytosine. Cytidine + Orthophosphate <=> Cytosine + alpha-D-Ribose 1-phosphate (R02296, EC 2.4.2.2). Catalysed by purine/pyrimidine-nucleoside phosphorylase: Q6344_00370, Q6344_08780.
* dUMP => dUDP. ATP + dUMP <=> ADP + dUDP (R02098, EC 2.7.4.9). Catalysed by dTMP kinase: tmk.
* dUMP => Deoxyuridine. dUMP + H2O <=> Deoxyuridine + Orthophosphate (R02102, EC 3.1.3.5). Catalysed by 5'-nucleotidase: Q6344_13215; 5'/3'-nucleotidase: surE.
* dCMP => Deoxycytidine. dCMP + H2O <=> Deoxycytidine + Orthophosphate (R01664, EC 3.1.3.5). Catalysed by 5'-nucleotidase: Q6344_13215; 5'/3'-nucleotidase: surE.
* dCMP <=> dCDP. ATP + dCMP <=> ADP + dCDP (R01665, EC 2.7.4.25). Catalysed by CMP/dCMP kinase: cmk.
* dCTP => dUTP. dCTP + H2O <=> dUTP + Ammonia (R02325, EC 3.5.4.13). Catalysed by dCTP deaminase: dcd (Q6344_04975).
* dTMP => Thymidine. dTMP + H2O <=> Thymidine + Orthophosphate (R01569, EC 3.1.3.5). Catalysed by 5'-nucleotidase: Q6344_13215; 5'/3'-nucleotidase: surE.
* Thymidine <=> Thymine. Thymidine + Orthophosphate <=> Thymine + 2-Deoxy-D-ribose 1-phosphate (R01570, EC 2.4.2.2). Catalysed by purine/pyrimidine-nucleoside phosphorylase: Q6344_00370, Q6344_08780.
* dTTP => dTMP. dTTP + H2O <=> dTMP + Diphosphate (R11323, EC 3.6.1.9, 3.6.1.-). Catalysed by nucleoside triphosphate diphosphatase: mazG (Q6344_00740); nucleoside triphosphate pyrophosphatase: Q6344_02970.
* Adenosine <=> Adenine. Adenosine + Orthophosphate <=> Adenine + alpha-D-Ribose 1-phosphate (R01561, EC 2.4.2.1). Catalysed by purine-nucleoside/S-methyl-5'-thioadenosine phosphorylase / adenosine deaminase: Q6344_05865; purine/pyrimidine-nucleoside phosphorylase: Q6344_00370, Q6344_08780.
* Xanthine => Xanthosine 5'-phosphate. Xanthosine 5'-phosphate + Diphosphate <=> Xanthine + 5-Phospho-alpha-D-ribose 1-diphosphate (R02142, EC 2.4.2.8). Catalysed by hypoxanthine phosphoribosyltransferase: Q6344_06940.
* Xanthosine 5'-phosphate => Xanthosine. Xanthosine 5'-phosphate + H2O <=> Xanthosine + Orthophosphate (R02719, EC 3.1.3.5). Catalysed by 5'-nucleotidase: Q6344_13215; 5'/3'-nucleotidase: surE.
* Xanthosine <=> Xanthine. Xanthosine + Orthophosphate <=> Xanthine + alpha-D-Ribose 1-phosphate (R02297, EC 2.4.2.1). Catalysed by purine/pyrimidine-nucleoside phosphorylase: Q6344_00370, Q6344_08780.
* ATP => AMP. ATP + H2O <=> AMP + Diphosphate (R00087, EC 3.6.1.9). Catalysed by nucleoside triphosphate diphosphatase: mazG.
* GTP => GMP. GTP + H2O <=> GMP + Diphosphate (R00426, EC 3.6.1.9). Catalysed by nucleoside triphosphate diphosphatase: mazG.
* UTP => UMP. UTP + H2O <=> UMP + Diphosphate (R00662, EC 3.6.1.9, 3.6.1.-). Catalysed by nucleoside triphosphate diphosphatase: mazG; nucleoside triphosphate pyrophosphatase: Q6344_02970; UTP pyrophosphatase: Q6344_10810.
* CTP => CMP. CTP + H2O <=> CMP + Diphosphate (R00515, EC 3.6.1.9, 3.6.1.-). Catalysed by nucleoside triphosphate diphosphatase: mazG; nucleoside triphosphate pyrophosphatase: Q6344_02970.
* XTP => Xanthosine 5'-phosphate. XTP + H2O <=> Xanthosine 5'-phosphate + Diphosphate (R02720, EC 3.6.1.66). Catalysed by XTP/dITP diphosphohydrolase: rdgB (Q6344_13070).
* dIDP <=> dITP. ATP + dIDP <=> ADP + dITP (R03530, EC 2.7.4.6). Catalysed by nucleoside-diphosphate kinase: ndk.
* dITP => 2'-Deoxyinosine 5'-phosphate. dITP + H2O <=> 2'-Deoxyinosine 5'-phosphate + Diphosphate (R03531, EC 3.6.1.66). Catalysed by XTP/dITP diphosphohydrolase: rdgB.
* 2'-Deoxyinosine 5'-phosphate => Deoxyinosine. 2'-Deoxyinosine 5'-phosphate + H2O <=> Deoxyinosine + Orthophosphate (R12958, EC 3.1.3.5). Catalysed by 5'-nucleotidase: Q6344_13215; 5'/3'-nucleotidase: surE.
* IDP <=> ITP. ATP + IDP <=> ADP + ITP (R00722, EC 2.7.4.6). Catalysed by nucleoside-diphosphate kinase: ndk.
* dAMP <=> dADP. ATP + dAMP <=> ADP + dADP (R01547, EC 2.7.4.3). Catalysed by adenylate kinase: adk.
* dAMP => Deoxyadenosine. dAMP + H2O <=> Deoxyadenosine + Orthophosphate (R02088, EC 3.1.3.5). Catalysed by 5'-nucleotidase: Q6344_13215; 5'/3'-nucleotidase: surE.

## Modules complete in this genome
* Adenine ribonucleotide biosynthesis, IMP => ADP,ATP (M00049)
* Guanine ribonucleotide biosynthesis, IMP => GDP,GTP (M00050)
* Pyrimidine ribonucleotide biosynthesis, UMP => UDP/UTP,CDP/CTP (M00052)
* Deoxyribonucleotide biosynthesis, ADP/GDP/CDP/UDP => dATP/dGTP/dCTP/dUTP (M00053)
* Pyrimidine deoxyribonucleotide biosynthesis, UDP => dTTP (M00938)
* Adenine ribonucleotide degradation, AMP => Urate (M00958)
